Terpenoid backbone biosynthesis in Bifidobacterium gallicum DSM 20093 = LMG 11596
Subsystem of 561180.13 (emmamglass/ProbioticsAndWomensHealth), a genome-scale metabolic model of Bifidobacterium gallicum DSM 20093 = LMG 11596. It holds 11 reactions and 8 genes.
The model file names no subsystems; reactions are grouped by the subsystem or pathway that their identifiers have in BiGG, VMH, KEGG or MetaCyc, so a group may be only a fragment of its pathway.
The model names genes by KEGG entries, such as bla:BLA_0827. These are probably homologs, not this organism's own genes.

1. (E)-4-hydroxy-3-methylbut-2-en-1-yl-diphosphate:oxidized ferredoxin (rxn32619_c), EC 1.17.7.1
   2-C-methyl-D-erythritol2-4-cyclodiphosphate + 2 Reducedferredoxin + 2 H+ ⇌ 2 Oxidizedferredoxin + H2O + 1-Hydroxy-2-methyl-2-butenyl 4-diphosphate  (cytosol)
   Genes: bla:BLA_0827

2. (E)-4-hydroxy-3-methylbut-2-en-1-yl diphosphate reductase (rxn26481_c), EC 1.17.1.2
   NADH + 1-Hydroxy-2-methyl-2-butenyl 4-diphosphate + H+ → NAD + DMAPP + H2O  (cytosol)
   Genes: mtho:MOTHE_c13140 or blj:BLD_0227

3. (2E,6E)-farnesyl diphosphate synthetase (rxn38135_c), EC 2.5.1.1
   Isopentenyldiphosphate + DMAPP → PPi + H+ + Geranyldiphosphate  (cytosol)
   Genes: bbre:B12L_1115

4. (2E,6E)-farnesyl diphosphate synthase (rxn38104_c), EC 2.5.1.10
   Geranyldiphosphate + Isopentenyldiphosphate → Farnesyldiphosphate + PPi + H+  (cytosol)
   Genes: bbre:B12L_1115

5. Trans,Trans-Farnesyl-Diphosphate:Isopentenyl-Diphosphate Farnesyltranstransferase (rxn38099_c), EC 2.5.1.29
   Isopentenyldiphosphate + Farnesyldiphosphate → Geranylgeranyl diphosphate + PPi + H+  (cytosol)
   Genes: bbre:B12L_1115

6. Isopentenyl-diphosphate delta3-delta2-isomerase (rxn00830_c), EC 5.3.3.2
   Isopentenyldiphosphate ⇌ DMAPP  (cytosol)

7. (E)-4-hydroxy-3-methylbut-2-en-1-yl diphosphate reductase (rxn19956_c), EC 1.17.1.2
   NADPH + H+ + 1-Hydroxy-2-methyl-2-butenyl 4-diphosphate → NADP + Isopentenyldiphosphate + H2O  (cytosol)
   Genes: mtho:MOTHE_c13140 or blj:BLD_0227

8. Di-Trans,Poly-Cis-Decaprenyl-Diphosphate:Isopentenyl-Diphosphate (rxn32376_c), EC 2.5.1.31
   trans,trans,cis-Geranylgeranyl diphosphate + 7 Isopentenyldiphosphate → 7 PPi + 7 H+ + Bactoprenyl diphosphate  (cytosol)
   Genes: bcat:BBCT_1255

9. 1-Deoxy-D-xylulose-5-phosphate isomeroreductase (rxn19646_c), EC 1.1.1.267
   2-C-methyl-D-erythritol4-phosphate + NADP ⇌ 1-deoxy-D-xylulose5-phosphate + NADPH + H+  (cytosol)
   Genes: bad:BAD_1158

10. Cdp-Me Kinase (rxn27525_c), EC 2.7.1.148
   4--cytidine5-diphospho-2-C-methyl-D-erythritol + ATP ⇌ 2-phospho-4--cytidine5-diphospho-2-C-methyl-D-erythritol + ADP + H+  (cytosol)
   Genes: bdn:BBDE_2127

11. 2-C-methyl-D-erythritol 2,4-cyclodiphosphate synthase (rxn28646_c), EC 4.6.1.12
   CMP + 2-C-methyl-D-erythritol2-4-cyclodiphosphate → 2-phospho-4--cytidine5-diphospho-2-C-methyl-D-erythritol  (cytosol)
   Genes: bde:BDP_0895